Phosphatidylethanolamine Biosynthesis PE(14:0/20:4(6Z,8E,10E,14Z)-2OH(5S,12R)) (SMP0127107, PW128726)

Organism: Homo sapiens
Category: Metabolic

Description
Phosphatidylethanolamines (PE) are a class of phospholipids that incorporate a phosphoric acid headgroup into a diacylglycerol backbone. They are the second most abundant phospholipid in eukaryotic cell membranes, and contrary to phosphatidylcholine, it is concentrated with phosphatidylserine in the cell membrane's inner leaflet. In Homo sapiens, there exist two phosphatidylethanolamine biosynthesis pathways. In the visualization, all enzymes that are dark green in colour are membrane-localized. The first pathway synthesizes phosphatidylethanolamine from ethanolamine via the Kennedy pathway. First, the cytosol-localized enzyme choline/ethanolamine kinase catalyzes the conversion of choline into phosphocholine. Second, choline-phosphate cytidylyltransferase, localized to the endoplasmic reticulum membrane, catalyzes the conversion of phosphocholine to CDP-choline. Last, choline/ethanolaminephosphotransferase catalyzes phosphatidylcholine biosynthesis from CDP-choline. It requires either magnesium or manganese ions as cofactors. Phosphatidylethanolamine is also synthesized from phosphatidylserine at the mitochondrial inner membrane by phosphatidylserine decarboxylase. Phosphatidylserine, itself, is synthesized using a base-exchange reaction with phosphatidylcholine. This reaction is catalyzed by phosphatidylserine synthase which is located in the endoplasmic reticulum membrane.

Proteins
Choline/ethanolamine kinase (CHKB, Q9Y259); Ethanolamine-phosphate cytidylyltransferase (PCYT2, Q99447); PhosphatidylSerine SYnthase; Choline/EthanolaminePhosphoTransferase

Genes in the diagram
CHKA, PTDSS1, PISD, CEPT1

Metabolites
Adenosine diphosphate; Adenosine triphosphate; Carbon dioxide; CDP-ethanolamine; Choline; Cytidine monophosphate; Cytidine triphosphate; Ethanolamine; Hydrogen Ion; L-Serine; O-Phosphoethanolamine; Phosphatidylcholine; Pyrophosphate

Reactions among these elements
1. Ethanolamine + Adenosine triphosphate => O-Phosphoethanolamine + Adenosine diphosphate + Hydrogen Ion; catalysed by Choline/ethanolamine kinase (CHKA)
2. Cytidine triphosphate + O-Phosphoethanolamine => Pyrophosphate + CDP-ethanolamine; catalysed by Ethanolamine-phosphate cytidylyltransferase (PCYT2)

References
PMID 22791820, PMID 10893425, PMID 19915674, PMID 1618328, PMID 16554811, PMID 15489334, PMID 9083101, PMID 14702039